# Amino sugar and nucleotide sugar metabolism - Rickettsia rickettsii Hauke
KEGG pathway rrh00520
Organism: Rickettsia rickettsii Hauke (Prokaryotes > Bacteria > Alphaproteobacteria > Rickettsia)
The steps and any description are KEGG's general ones. This genome's genes are matched to them by orthology.
Class: Metabolism > Glycan biosynthesis and metabolism

[Reactions]
  N-Acetyl-alpha-D-glucosamine 1-phosphate => UDP-N-acetyl-alpha-D-glucosamine. UTP + N-Acetyl-alpha-D-glucosamine 1-phosphate <=> Diphosphate + UDP-N-acetyl-alpha-D-glucosamine (R00416, EC 2.7.7.23). Catalysed by UDP-N-acetylglucosamine pyrophosphorylase: RPM_04360.
  UDP-N-acetyl-alpha-D-glucosamine => UDP-N-acetyl-3-(1-carboxyvinyl)-D-glucosamine. Phosphoenolpyruvate + UDP-N-acetyl-alpha-D-glucosamine <=> UDP-N-acetyl-3-(1-carboxyvinyl)-D-glucosamine + Orthophosphate (R00660, EC 2.5.1.7). Catalysed by UDP-N-acetylglucosamine 1-carboxyvinyltransferase: RPM_04905.
  UDP-N-acetyl-3-(1-carboxyvinyl)-D-glucosamine => UDP-N-acetylmuramate. UDP-N-acetylmuramate + NAD+ <=> UDP-N-acetyl-3-(1-carboxyvinyl)-D-glucosamine + NADH + H+ (R03191, EC 1.3.1.98). Catalysed by UDP-N-acetylmuramate dehydrogenase: murB (RPM_01870).
  UDP-N-acetyl-3-(1-carboxyvinyl)-D-glucosamine => UDP-N-acetylmuramate. UDP-N-acetylmuramate + NADP+ <=> UDP-N-acetyl-3-(1-carboxyvinyl)-D-glucosamine + NADPH + H+ (R03192, EC 1.3.1.98). Catalysed by UDP-N-acetylmuramate dehydrogenase: murB.
  UDP-glucose => UDP-glucuronate. UDP-glucose + H2O + 2 NAD+ <=> UDP-glucuronate + 2 NADH + 2 H+ (R00286, EC 1.1.1.22). Catalysed by UDPglucose 6-dehydrogenase: RPM_06655.
  D-Mannose 6-phosphate <=> D-Mannose 1-phosphate (R01818, EC 5.4.2.8). Catalysed by phosphomannomutase: RPM_03700.
  UDP-glucose <=> UDP-alpha-D-galactose (R00291, EC 5.1.3.2). Catalysed by UDP-glucose 4-epimerase: RPM_02565.

[Other genes on the map]
  RPM_02570: UDP-N-acetylglucosamine 2-epimerase [K24258; EC 5.1.3.28]
